genome-scale metabolic model for Pseudomonas aeruginosa PAO1 (medeirosfilho1/Integration-paeruginosa), a genome-scale metabolic model of Pseudomonas aeruginosa PAO1: subsystems with one or two reactions

- H2O + AppppA <-> 2 ADP in the cytosol. P1,P4-Bis(5'-nucleosyl)-tetraphosphate nucleotidebisphosphohydrolase (EC 3.6.1.41), encoded by apaH. PROTEIN_ASSOCIATION: PA0590
PROTEIN_CLASS: 3.6.1.41
SOURCE: iMO1056|Opt208964
DGR: -9.31
DGR_ERROR: 0.75
KEGG: R00125
METACYC: 3.6.1.41-RXN.c
BIGG: AP4AH|AP4AHr
IMO1056: AP4AHr
KEGG_PATHWAY: Purine metabolism
METACYC_PATHWAY: null
MODELSEED_PATHWAY: null
REFERENCES: null
Subsystem: Ap4A biosynthesis

- S-Adenosyl-L-methionine + H+ -> CO2 + S-Adenosylmethioninamine in the cytosol. S-Adenosyl-L-methionine carboxy-lyase (EC 4.1.1.50), encoded by (speD) or (PA4773). PROTEIN_ASSOCIATION: SpeD or PA4773
PROTEIN_CLASS: 4.1.1.50
SOURCE: iMO1056|Opt208964
DGR: -3.09
DGR_ERROR: 0.54
KEGG: R00178
METACYC: SAMDECARB-RXN.c
BIGG: ADMDC|ADMDCr|SPE2
IMO1056: ADMDC
KEGG_PATHWAY: Cysteine and methionine metabolism|Arginine and proline metabolism
METACYC_PATHWAY: ARG+POLYAMINE-SYN|ARGSPECAT-PWY|BSUBPOLYAMSYN-PWY|Biosynthesis|POLYAMINSYN3-PWY|POLYAMSYN-PWY|PWY-6834|Polyamine-Biosynthesis|Spermidine-Biosynthesis
MODELSEED_PATHWAY: Scenario:Polyamine Metabolism/Putrescine to Spermidine;Scenario:Polyamine Metabolism/Spermidine to Spermine
REFERENCES: null
- H+ + 5-Methylthioadenosine + Spermidine <-> Putrescine + S-Adenosylmethioninamine in the cytosol. S-Adenosylmethioninamine:putrescine 3-aminopropyltransferase (EC 2.5.1.16), encoded by (speE) or (PA4774). PROTEIN_ASSOCIATION: SpeE or PA4774
PROTEIN_CLASS: 2.5.1.16
SOURCE: iMO1056|Opt208964
DGR: -10.46
DGR_ERROR: 2.37
KEGG: R01920
METACYC: SPERMIDINESYN-RXN.c
BIGG: SPMS
IMO1056: SPMS
KEGG_PATHWAY: Cysteine and methionine metabolism|Arginine and proline metabolism|Glutathione metabolism
METACYC_PATHWAY: ARG+POLYAMINE-SYN|BSUBPOLYAMSYN-PWY|Biosynthesis|POLYAMINSYN3-PWY|POLYAMSYN-PWY|Polyamine-Biosynthesis|Spermidine-Biosynthesis
MODELSEED_PATHWAY: Scenario:Polyamine Metabolism/Putrescine to Spermidine
REFERENCES: null
Subsystem: Spermidine biosynthesis

- UDP-glucose <-> UDP-galactose in the cytosol. UDPglucose 4-epimerase (EC 5.1.3.2), encoded by (galE) or (PA4068). PROTEIN_ASSOCIATION: GalE or PA4068
PROTEIN_CLASS: 5.1.3.2
SOURCE: iMO1056|Opt208964
DGR: 0
DGR_ERROR: 2
KEGG: R00291
METACYC: UDPGLUCEPIM-RXN.c.metaexp.CPD-12575
BIGG: GAL10|UDPG4E
IMO1056: UDPG4E
KEGG_PATHWAY: Galactose metabolism|Amino sugar and nucleotide sugar metabolism
METACYC_PATHWAY: Activation-Inactivation-Interconversion|Biosynthesis|CARBO-BIOSYNTHESIS|COLANSYN-PWY|Carbohydrates-Biosynthesis|Carbohydrates-Degradation|Cell-Structure-Biosynthesis|Cell-Wall-Biosynthesis|Degradation|GALACTOSE-DEGRADATION|Interconversion|PWY-3821|PWY-5114|PWY-6317|PWY-6397|PWY-6404|PWY-6527|SUGAR-NUCLEOT
Subsystem: UDP-D-galactose biosynthesis

- UDP-N-acetylglucosamine <-> UDP-N-acetyl-D-mannosamine in the cytosol. UDP-N-acetyl-D-glucosamine 2-epimerase (EC 5.1.3.14), encoded by wbpI. PROTEIN_ASSOCIATION: WbpI
PROTEIN_CLASS: 5.1.3.14
SOURCE: iMO1056|Opt208964
DGR: 0
DGR_ERROR: 2
KEGG: R00420
METACYC: UDPGLCNACEPIM-RXN.c
BIGG: UAG2E|UAG2Ei
IMO1056: UAG2E
KEGG_PATHWAY: Amino sugar and nucleotide sugar metabolism
METACYC_PATHWAY: Biosynthesis|Cell-Structure-Biosynthesis|ECASYN-PWY|TEICHOICACID-PWY
MODELSEED_PATHWAY: Scenario:Sialic Acid Metabolism/N acetylneuraminate to CMP N acetylneuraminate;Scenario:Sialic Acid Metabolism/Fructose6P to UDP N acetylglucosamine;Scenario:Sialic Acid Metabolism/N acetylneuraminate to N acetylglucosamine6P;Scenario:Sialic Acid Metabolism/UDP N a
Subsystem: UDP-N-acetyl-alpha-D-mannosaminouronate biosynthesis

- H2O + Formamide -> NH3 + Formate in the cytosol. Formamide amidohydrolase (EC 3.5.1.49), encoded by amiE. PROTEIN_ASSOCIATION: AmiE
PROTEIN_CLASS: 3.5.1.49
SOURCE: iMO1056
DGR: -17.82
DGR_ERROR: 0.94
KEGG: R00524
METACYC: FORMAMIDASE-RXN.c
BIGG: FORAMD
IMO1056: FORAMD
KEGG_PATHWAY: Glyoxylate and dicarboxylate metabolism|Nitrogen metabolism
METACYC_PATHWAY: null
MODELSEED_PATHWAY: null
REFERENCES: null
Subsystem: Cyanoamino acid metabolism

- H2O + NAD + Formaldehyde -> NADH + Formate + 2 H+ in the cytosol. Formaldehyde:NAD+ oxidoreductase (EC 1.2.1.46), encoded by fdhA. PROTEIN_ASSOCIATION: FdhA
PROTEIN_CLASS: 1.2.1.46
SOURCE: iMO1056
DGR: -9.8
DGR_ERROR: 1.36
KEGG: R00604
METACYC: FORMALDEHYDE-DEHYDROGENASE-RXN.c
BIGG: ALDD1|ALDD1x
IMO1056: ALDD1x
KEGG_PATHWAY: Chloroalkane and chloroalkene degradation|Methane metabolism
METACYC_PATHWAY: C1-COMPOUNDS|Degradation|FORMASS-PWY|Formaldehyde-Oxidation|PWY-1882
MODELSEED_PATHWAY: null
REFERENCES: null
Subsystem: Chloroalkane and chloroalkene degradation

- Ornithine + H+ -> CO2 + Putrescine in the cytosol. L-Ornithine carboxy-lyase (EC 4.1.1.17), encoded by speC. PROTEIN_ASSOCIATION: SpeC
PROTEIN_CLASS: 4.1.1.17
SOURCE: iMO1056|Opt208964
DGR: -3.09
DGR_ERROR: 0.54
KEGG: R00670
METACYC: ORNDECARBOX-RXN.c
BIGG: or NDC
IMO1056: ORNDC
KEGG_PATHWAY: Arginine and proline metabolism|Glutathione metabolism
METACYC_PATHWAY: AMINE-DEG|ARG+POLYAMINE-SYN|ARGININE-DEG|Amino-Acid-Degradation|Biosynthesis|Degradation|ORNARGDEG-PWY|ORNDEG-PWY|POLYAMINSYN3-PWY|POLYAMSYN-PWY|PWY-46|PWY-6305|Polyamine-Biosynthesis|Putrescine-Biosynthesis
MODELSEED_PATHWAY: Scenario:Arginine and Ornithine Degradation/Ornithine to Putrescine;Scenario:Arginine and Ornithine Degradation/Argi
Subsystem: Putrescine biosynthesis

- O2 + Catechol -> 2 H+ + cis,cis-Muconate in the cytosol. Catechol:oxygen 1,2-oxidoreductase(decyclizing) (EC 1.13.11.1), encoded by catA. PROTEIN_ASSOCIATION: CatA
PROTEIN_CLASS: 1.13.11.1
SOURCE: iMO1056|Opt208964
DGR: -96.52
DGR_ERROR: 1.56
KEGG: R00817
METACYC: CATECHOL-12-DIOXYGENASE-RXN.c
BIGG: CATA|CATDOX
IMO1056: CATA
KEGG_PATHWAY: Benzoate degradation
METACYC_PATHWAY: AROMATIC-COMPOUNDS-DEGRADATION|CATECHOL-ORTHO-CLEAVAGE-PWY|Catechol-Degradation|Degradation|MANDELATE-DEG|PWY-2504|PWY-5417|PWY-5431|PWY-6182|PWY-6954|PWY-6957
MODELSEED_PATHWAY: Scenario:Catechol branch of beta-ketoadipate pathway/Catechol to OxoadipylCoA
REFERENCES: null
- H+ + cis,cis-Muconate <-> Muconolactone in the cytosol. 2,5-Dihydro-5-oxofuran-2-acetate lyase (decyclizing) (EC 5.5.1.1), encoded by catB. PROTEIN_ASSOCIATION: CatB
PROTEIN_CLASS: 5.5.1.1
SOURCE: iMO1056|Opt208964
DGR: -0.18
DGR_ERROR: 1.48
KEGG: R03959|R06989
METACYC: MUCONATE-CYCLOISOMERASE-RXN.c
BIGG: CATB
IMO1056: CATB
KEGG_PATHWAY: null
METACYC_PATHWAY: AROMATIC-COMPOUNDS-DEGRADATION|CATECHOL-ORTHO-CLEAVAGE-PWY|Catechol-Degradation|Degradation|MANDELATE-DEG|PWY-2504|PWY-5417|PWY-5431|PWY-6182|PWY-6954|PWY-6957
MODELSEED_PATHWAY: Scenario:Catechol branch of beta-ketoadipate pathway/Catechol to OxoadipylCoA
REFERENCES: null
Subsystem: Chlorocyclohexane and chlorobenzene degradation

- ATP + Pseudouridine -> ADP + Pseudouridine 5'-phosphate in the cytosol. ATP:pseudouridine 5'-phosphotransferase (EC 2.7.1.83), no gene assigned. PROTEIN_ASSOCIATION: null
PROTEIN_CLASS: 2.7.1.83
SOURCE: Curation
DGR: -14.03
DGR_ERROR: 0.24
KEGG: R03315
METACYC: PSEUDOURIDINE-KINASE-RXN.c
BIGG: null
IMO1056: null
KEGG_PATHWAY: Pyrimidine metabolism
METACYC_PATHWAY: Degradation|NUCLEO-DEG|PWY-6019|Purine-Degradation
MODELSEED_PATHWAY: null
REFERENCES: null
- H2O + Pseudouridine 5'-phosphate <-> Uracil + ribose-5-phosphate in the cytosol. Uracil hydro-lyase (adding D-ribose 5-phosphate) (EC 3.2.-.-, 4.2.1.70), encoded by PA0733. PROTEIN_ASSOCIATION: PA0733
PROTEIN_CLASS: 4.2.1.70
SOURCE: iMO1056|Opt208964
DGR: -11.95
DGR_ERROR: 0.69
KEGG: R01055
METACYC: PSEUDOURIDYLATE-SYNTHASE-RXN.c
BIGG: null
IMO1056: YUMPS
KEGG_PATHWAY: Pyrimidine metabolism
METACYC_PATHWAY: Degradation|NUCLEO-DEG|PWY-6019|Purine-Degradation
MODELSEED_PATHWAY: null
REFERENCES: null
Subsystem: Pseudouridine degradation

- H2O + Agmatine <-> Urea + Putrescine in the cytosol. Agmatine amidinohydrolase (EC 3.5.3.11), encoded by (gpuA) or (gbuA). PROTEIN_ASSOCIATION: GpuA or GbuA
PROTEIN_CLASS: 3.5.3.7|3.5.3.11
SOURCE: iMO1056|Opt208964
DGR: -3.9
DGR_ERROR: 1.68
KEGG: R01157
METACYC: AGMATIN-RXN.c
BIGG: AGMT
IMO1056: AGMT
KEGG_PATHWAY: Arginine and proline metabolism
METACYC_PATHWAY: ARG+POLYAMINE-SYN|ARGDEG-PWY|ARGININE-DEG|Amino-Acid-Degradation|Biosynthesis|Degradation|ORNARGDEG-PWY|POLYAMSYN-PWY|PWY-40|PWY-6305|PWY0-823|Polyamine-Biosynthesis|Putrescine-Biosynthesis
MODELSEED_PATHWAY: Scenario:Arginine and Ornithine Degradation/Ornithine to Putrescine;Scenario:Arginine and Ornithine Degradation/Arginine to Glutamate;Scenario:Argini
- 2-Oxoglutarate + Putrescine -> L-Glutamate + 4-Aminobutanal in the cytosol. putrescine:2-oxoglutarate aminotransferase (EC 2.6.1.29, 2.6.1.82), encoded by spuC. PROTEIN_ASSOCIATION: SpuC
PROTEIN_CLASS: 2.6.1.82|2.6.1.29
SOURCE: iMO1056
DGR: -1
DGR_ERROR: 0.35
KEGG: R01155
METACYC: PUTTRANSAM-RXN.c
BIGG: PTRCTA
IMO1056: PTRCTA
KEGG_PATHWAY: Arginine and proline metabolism
METACYC_PATHWAY: AMINE-DEG|ARGDEG-PWY|ARGININE-DEG|Amino-Acid-Degradation|Degradation|ORNARGDEG-PWY|ORNDEG-PWY|PUTDEG-PWY|Putrescine-Degradation
MODELSEED_PATHWAY: Scenario:Arginine and Ornithine Degradation/Ornithine to Putrescine;Scenario:Arginine and Ornithine Degradation/Arginine to Glutamate;Scenario:Arginine and Ornithine Degradation/Ornithine to Proline;Scenario:Arginine and Or
Subsystem: Putrescine degradation

- Maltose <-> TRHL in the cytosol. Maltose alpha-D-glucosylmutase (EC 5.4.99.16), encoded by PA2152. PROTEIN_ASSOCIATION: PA2152
PROTEIN_CLASS: 3.2.1.1
SOURCE: iMO1056|Opt208964
DGR: 0
DGR_ERROR: 2
KEGG: R01557|R06218
METACYC: null
BIGG: MTI|TREHS
IMO1056: TREHS
KEGG_PATHWAY: Starch and sucrose metabolism
METACYC_PATHWAY: null
MODELSEED_PATHWAY: Scenario:Trehalose Biosynthesis/UDP glucose and Glucose6P to Trehalose;Scenario:Trehalose Biosynthesis/Maltose to Trehalose
REFERENCES: null
- Phosphate + H+ + TRHL <-> D-Glucose + Glucose-1-phosphate in the cytosol. alpha,alpha-Trehalose:orthophosphate beta-D-glucosyltransferase (EC 2.4.1.64), encoded by PA2152. PROTEIN_ASSOCIATION: PA2152
PROTEIN_CLASS: 2.4.1.231
SOURCE: Curation
DGR: -10.33
DGR_ERROR: 0.68
KEGG: R02727
METACYC: RXN-4441
BIGG: null
IMO1056: null
KEGG_PATHWAY: Starch and sucrose metabolism
METACYC_PATHWAY: null
MODELSEED_PATHWAY: Scenario:Trehalose Uptake and Utilization/Trehalose6P to Glucose and Glucose6P;Scenario:Trehalose Biosynthesis/UDP glucose and Glucose6P to Trehalose;Scenario:Trehalose Uptake and Utilization/Trehalose6P to Glucose6P;Scenario:Trehalose Uptake and Utilization/Trehalose to Glucose and Glucose6P;Scenario:Trehalose Biosynthesis/Maltose to Trehalose
REFERENCES: nu
Subsystem: Trehalose biosynthesis

- Chorismate <-> Isochorismate in the cytosol. Chorismate hydroxymutase (EC 5.4.4.2, 5.4.99.6), encoded by pchA. PROTEIN_ASSOCIATION: PchA
PROTEIN_CLASS: 5.4.4.2
SOURCE: iMO1056|Opt208964
DGR: 0
DGR_ERROR: 2
KEGG: R01717
METACYC: ISOCHORSYN-RXN.c
BIGG: ICH or Si|ICHORS|ICHORSi
IMO1056: ICHORSi
KEGG_PATHWAY: Ubiquinone and other terpenoid-quinone biosynthesis|Biosynthesis of siderophore group nonribosomal peptides
METACYC_PATHWAY: ALL-CHORISMATE-PWY|AROMATIC-COMPOUNDS-BIOSYN|BENZENOID-SYN|Biosynthesis|Cofactor-Biosynthesis|DHNA-Biosynthesis|Demethylmenaquinone-Biosynthesis|ENTBACSYN-PWY|Menaquinone-Biosynthesis|PHENYLPROPANOID-SYN|PWY-5791|PWY-5837|PWY-5838|PWY-5840|PWY-5845|PWY-5850|PWY-5860|PWY-5861|PWY
- Isochorismate -> Pyruvate + SALC in the cytosol. Isochorismate-pyruvate lyase (EC 4.2.99.21), encoded by pchB. PROTEIN_ASSOCIATION: PchB
PROTEIN_CLASS: 4.1.99.21
SOURCE: Curation
DGR: -35.73
DGR_ERROR: 1.59
KEGG: R06602
METACYC: RXN-1981.c
BIGG: null
IMO1056: null
KEGG_PATHWAY: Biosynthesis of siderophore group nonribosomal peptides
METACYC_PATHWAY: AROMATIC-COMPOUNDS-BIOSYN|BENZENOID-SYN|Biosynthesis|PHENYLPROPANOID-SYN|PWY-6406|SECONDARY-METABOLITE-BIOSYNTHESIS|Salicylate-Biosynthesis
MODELSEED_PATHWAY: null
REFERENCES: null
Subsystem: Salicylate biosynthesis

- H2O + H+ + 2-Phenylacetamide <-> NH3 + PACT in the cytosol. 2-phenylacetamide amidohydrolase (EC 3.5.1.4), encoded by (PA0202) or (PA0704) or (amiE) or (PA4163) or (PA4342). PROTEIN_ASSOCIATION: PA0202 or PA0704 or AmiE or PA4163 or PA4342
PROTEIN_CLASS: 3.5.1.4
SOURCE: Opt208964
DGR: -4.72
DGR_ERROR: 0.88
KEGG: R02540
METACYC: RXN-12492.c
BIGG: null
IMO1056: null
KEGG_PATHWAY: Phenylalanine metabolism|Styrene degradation
METACYC_PATHWAY: null
MODELSEED_PATHWAY: null
REFERENCES: null
- Acetyl-CoA + Acrylate <-> Acetate + Acrylyl-CoA in the cytosol. Acrylate:CoA transferase (EC 2.8.3.12), encoded by PA0226 and PA0227. PROTEIN_ASSOCIATION: PA0226 and PA0227
PROTEIN_CLASS: 2.8.3.12
SOURCE: Curation
DGR: -1.54
DGR_ERROR: 0.52
KEGG: R05509
METACYC: null
BIGG: null
IMO1056: null
KEGG_PATHWAY: Styrene degradation
METACYC_PATHWAY: null
MODELSEED_PATHWAY: null
REFERENCES: null
Subsystem: Styrene degradation

- H2O + Isochorismate -> Pyruvate + 2,3-Dihydroxy-2,3-dihydrobenzoate in the cytosol. Isochorismate pyruvate-hydrolase (EC 3.3.2.1), encoded by (phzD2) or (phzD1). PROTEIN_ASSOCIATION: PhzD2 or PhzD1
PROTEIN_CLASS: 3.3.2.1
SOURCE: iMO1056|Opt208964
DGR: -12.22
DGR_ERROR: 0.91
KEGG: R03037
METACYC: ISOCHORMAT-RXN.c
BIGG: null
IMO1056: ICHORT
KEGG_PATHWAY: Biosynthesis of siderophore group nonribosomal peptides
METACYC_PATHWAY: ALL-CHORISMATE-PWY|AROMATIC-COMPOUNDS-BIOSYN|Biosynthesis|ENTBACSYN-PWY|PWY-5901|PWY-5903|PWY-6374|Siderophores-Biosynthesis
MODELSEED_PATHWAY: null
REFERENCES: null
Subsystem: Biosynthesis of siderophore group nonribosomal peptides

- O2 + L-Tryptophan -> H2O + CO2 + Indole-3-acetamide in the cytosol. L-Tryptophan:oxygen 2-oxidoreductase(decarboxylating) (EC 1.13.12.3), no gene assigned. PROTEIN_ASSOCIATION: null
PROTEIN_CLASS: 1.13.12.3
SOURCE: Curation
DGR: -109.26
DGR_ERROR: 1.04
KEGG: R00679
METACYC: TRYPTOPHAN-2-MONOOXYGENASE-RXN.c
BIGG: null
IMO1056: null
KEGG_PATHWAY: Tryptophan metabolism
METACYC_PATHWAY: Auxin-Biosynthesis|Biosynthesis|HORMONE-SYN|PWY-3161|Plant-Hormone-Biosynthesis
MODELSEED_PATHWAY: Scenario:Aromatic amino acid degradation/Phenylalanine to Tyrosine;Scenario:Aromatic amino acid degradation/Homoprotocatechuate to Pyruvate and Succinate semialdehyde;Scenario:Aromatic amino acid degradation/Tyrosine to Tyramine
REFERENCES: null
- H2O + Indole-3-acetamide -> NH3 + Indoleacetate in the cytosol. Indole-3-acetamide amidohydrolase (EC 3.5.1.4), encoded by (PA0202) or (PA0704) or (amiE) or (PA4163) or (PA4342). PROTEIN_ASSOCIATION: PA0202 or PA0704 or AmiE or PA4163 or PA4342
PROTEIN_CLASS: 3.5.1.4
SOURCE: Opt208964
DGR: -4.72
DGR_ERROR: 0.88
KEGG: R03096
METACYC: RXNN-404.c
BIGG: AMD2_3
IMO1056: null
KEGG_PATHWAY: Tryptophan metabolism
METACYC_PATHWAY: Auxin-Biosynthesis|Biosynthesis|HORMONE-SYN|PWY-3161|PWY-5025|PWY-581|Plant-Hormone-Biosynthesis
MODELSEED_PATHWAY: Scenario:Aromatic amino acid degradation/Phenylalanine to Tyrosine;Scenario:Aromatic amino acid degradation/Homoprotocatechuate to Pyruvate and Succinate semialdehyde;Scenario:Aromatic amino acid degradation/Tyrosine to Tyramine
REFERENC
Subsystem: Tryptophan metabolism

- H2O + ATP + Selenide <-> Phosphate + AMP + 2 H+ + Selenophosphate in the cytosol. ATP:selenide, water phosphotransferase (EC 2.7.9.3), encoded by selD. PROTEIN_ASSOCIATION: SelD
PROTEIN_CLASS: 2.7.9.3
SOURCE: iMO1056
DGR: null
DGR_ERROR: null
KEGG: R03595
METACYC: null
BIGG: SELNPS|SELNPSr
IMO1056: SELNPSr
KEGG_PATHWAY: Selenocompound metabolism
METACYC_PATHWAY: null
MODELSEED_PATHWAY: null
REFERENCES: null
- 2 H+ + Selenophosphate + L-Seryl-tRNA(Ser) -> Phosphate + L-Selenocysteinyl-tRNA(Ser) in the cytosol. L-Seryl-tRNA(Ser):selenophosphate seleniumtransferase (EC 2.9.1.1), encoded by selA. PROTEIN_ASSOCIATION: SelA
PROTEIN_CLASS: 2.9.1.1
SOURCE: Curation
DGR: null
DGR_ERROR: null
KEGG: R03905
METACYC: null
BIGG: null
IMO1056: null
KEGG_PATHWAY: null
METACYC_PATHWAY: null
MODELSEED_PATHWAY: null
REFERENCES: null
Subsystem: Selenocysteine biosynthesis

- NH3 + Acrylate -> H2O + Acrylamide in the cytosol. AMID5 (EC 3.5.1.4), encoded by (PA0202) or (PA0704) or (amiE) or (PA4163) or (PA4342). PROTEIN_ASSOCIATION: PA0202 or PA0704 or AmiE or PA4163 or PA4342
PROTEIN_CLASS: 3.5.1.4
SOURCE: Opt208964
DGR: 4.72
DGR_ERROR: 0.88
KEGG: R05551
METACYC: R311-RXN.c
BIGG: AMID5
IMO1056: null
KEGG_PATHWAY: Styrene degradation
METACYC_PATHWAY: Degradation|Other-Degradation|P344-PWY
MODELSEED_PATHWAY: null
REFERENCES: null
Subsystem: Acrylonitrile degradation

- ATP + H+ + Lipoate -> PPi + Lipoyl-AMP in the cytosol. ATP:lipoate adenylyltransferase (EC 2.7.7.63), encoded by PA4286. PROTEIN_ASSOCIATION: PA4286
PROTEIN_CLASS: 2.7.7.63
SOURCE: Opt208964
DGR: -11.13
DGR_ERROR: 0.69
KEGG: R07770
METACYC: null
BIGG: null
IMO1056: null
KEGG_PATHWAY: Lipoic acid metabolism
METACYC_PATHWAY: null
MODELSEED_PATHWAY: null
REFERENCES: null
Subsystem: Lipoic acid metabolism

- ATP + L-Tyrosine + L-Cysteine + 1-deoxy-D-xylulose5-phosphate -> H2O + CO2 + PPi + AMP + L-Alanine + 4-Methyl-5--2-phosphoethyl-thiazole + 4-Hydroxy-benzylalcohol in the cytosol. thiazole phosphate synthesis, encoded by iscS. PROTEIN_ASSOCIATION: IscS
PROTEIN_CLASS: null
SOURCE: Opt208964
DGR: -57.03
DGR_ERROR: 1.76
KEGG: null
METACYC: null
BIGG: THZPSN
IMO1056: null
KEGG_PATHWAY: null
METACYC_PATHWAY: null
MODELSEED_PATHWAY: null
REFERENCES: null
Subsystem: Thiazole phosphate synthesis

- H2O + FAD + Spermidine -> 4-Aminobutanal + 1,3-Propanediamine + FADH2 in the cytosol. Spermidine dehydrogenase, encoded by spdH. PROTEIN_ASSOCIATION: SpdH
PROTEIN_CLASS: 1.5.99.6
SOURCE: iMO1056
DGR: 3.657
DGR_ERROR: 2.02269
KEGG: null
METACYC: null
BIGG: null
IMO1056: SPMDDH
KEGG_PATHWAY: null
METACYC_PATHWAY: null
MODELSEED_PATHWAY: null
REFERENCES: null
Subsystem: Spermine and spermidine degradation

- H2O + Glucurone <-> H+ + Glucuronate in the cytosol. D-Glucuronolactone lactonohydrolase (EC 3.1.1.19), no gene assigned. PROTEIN_ASSOCIATION: null
PROTEIN_CLASS: 3.1.1.19
SOURCE: Curation
DGR: -8.04
DGR_ERROR: 1.4
KEGG: R01483
METACYC: null
BIGG: null
IMO1056: null
KEGG_PATHWAY: Ascorbate and aldarate metabolism
METACYC_PATHWAY: null
MODELSEED_PATHWAY: null
REFERENCES: null
- H2O + Glucuronamide -> NH3 + Glucuronate in the cytosol. Glucuronamidase, encoded by (PA0202) or (PA0704) or (amiE) or (PA4163) or (PA4342). PROTEIN_ASSOCIATION: PA0202 or PA0704 or AmiE or PA4163 or PA4342
PROTEIN_CLASS: 3.5.1.4
SOURCE: Curation
DGR: 0
DGR_ERROR: 2
KEGG: null
METACYC: null
BIGG: null
IMO1056: null
KEGG_PATHWAY: null
METACYC_PATHWAY: null
MODELSEED_PATHWAY: null
REFERENCES: null
Subsystem: Ascorbate and aldarate metabolism

- H2O + TRHL -> 2 D-Glucose in the periplasm. Alpha,alpha-Trehalose glucohydrolase (periplasm) (EC 3.2.1.28), encoded by treA. PROTEIN_ASSOCIATION: TreA
PROTEIN_CLASS: 3.2.1.28
SOURCE: iMO1056|Opt208964
DGR: -3.11
DGR_ERROR: 0.69
KEGG: R00010|R06103
METACYC: null
BIGG: ATH1|NTH1|NTH2|TREH
IMO1056: TREH
KEGG_PATHWAY: Starch and sucrose metabolism
METACYC_PATHWAY: null
MODELSEED_PATHWAY: Scenario:Trehalose Uptake and Utilization/Trehalose to Glucose;Scenario:Trehalose Uptake and Utilization/Trehalose6P to Glucose and Glucose6P;Scenario:Trehalose Uptake and Utilization/Trehalose6P to Glucose6P;Scenario:Trehalose Uptake and Utilization/Trehalose to Glucose and Glucose6P
REFERENCES: null
Subsystem: Starch and sucrose metabolism

- ATP -> PPi + cAMP in the cytosol. ATP pyrophosphate-lyase (cyclizing) (cytoplasm) (EC 4.6.1.1), encoded by cyaA. PROTEIN_ASSOCIATION: CyaA
PROTEIN_CLASS: 4.6.1.1
SOURCE: iMO1056|Opt208964
DGR: -8.48
DGR_ERROR: 2.18
KEGG: R00089
METACYC: ADENYLATECYC-RXN.c
BIGG: ADNCYC|CYR1
IMO1056: ADNCYC
KEGG_PATHWAY: Purine metabolism
METACYC_PATHWAY: null
MODELSEED_PATHWAY: null
REFERENCES: null
Subsystem: cAMP biosynthesis

- UTP + Glucose-1-phosphate -> PPi + UDP-glucose in the cytosol. UTP:alpha-D-glucose-1-phosphate uridylyltransferase (EC 2.7.7.9), encoded by galU. PROTEIN_ASSOCIATION: GalU
PROTEIN_CLASS: 2.7.7.9
SOURCE: iMO1056|Opt208964
DGR: 1.07
DGR_ERROR: 0.75
KEGG: R00289
METACYC: GLUC1PURIDYLTRANS-RXN.c.metaexp.CPD-12575|RXN-11505.c.metaexp.CPD-12575_GLC-1-P|RXN-11988.c.metaexp.CPD-12575_UTP
BIGG: GALU|GALUi|UGP1|YHL012W
IMO1056: GALU|GALUi
KEGG_PATHWAY: Pentose and glucuronate interconversions|Galactose metabolism|Starch and sucrose metabolism|Amino sugar and nucleotide sugar metabolism
METACYC_PATHWAY: Activation-Inactivation-Interconversion|Antibiotic-Biosynthesis|Ascorbate-Biosynthesis|Biosynthesis|CARBO-BIOSYNTHESIS|COLANSYN-PWY|Carbohydrates-
Subsystem: UDP-glucose biosynthesis

- H2O + NAD + Benzaldehyde <-> NADH + 2 H+ + Benzoate in the cytosol. Benzaldehyde:NAD+ oxidoreductase (cytoplasm) (EC 1.2.1.28, 1.2.1.29), encoded by (PA0219) or (PA0366) or (PA0747) or (PA1027) or (PA1601) or (PA2125) or (PA2217) or (PA2378) or (PA3504) or (PA4073) or (PA4189) or (PA4899) or (PA5312). PROTEIN_ASSOCIATION: PA0219 or PA0366 or PA0747 or PA1027 or PA1601 or PA2125 or PA2217 or PA2378 or PA3504 or PA4073 or PA4189 or PA4899 or PA5312
PROTEIN_CLASS: 1.2.1.28
SOURCE: Curation
DGR: -9.8
DGR_ERROR: 1.18
KEGG: R01419|R01486
METACYC: BENZALDEHYDE-DEHYDROGENASE-NAD+-RXN.c
BIGG: BZDH
IMO1056: null
KEGG_PATHWAY: Toluene degradation|Aminobenzoate degradation
METACYC_PATHWAY: AROMATIC-COMPOUNDS-DEGRADATION|BENZENOID-SYN|Benzoate-Biosynthesis|Biosynthesis|Degradation|MANDELATE-DEG|PHENYLPROPANOID-SYN|PWY-1501|PWY-2504|PWY-5178|PWY-5183|PWY-6444|PWY-6446|PWY-6763|PWY-6766|PWY-6954|PWY-6957|
- H2O + NADP + Benzaldehyde <-> NADPH + 2 H+ + Benzoate in the cytosol. Benzaldehyde:NADP+ oxidoreductase (cytoplasm) (EC 1.2.1.7), encoded by (PA0219) or (PA0366) or (PA0747) or (PA1027) or (PA1601) or (PA2125) or (PA2217) or (PA2378) or (PA3504) or (PA4073) or (PA4189) or (PA4899) or (PA5312). PROTEIN_ASSOCIATION: PA0219 or PA0366 or PA0747 or PA1027 or PA1601 or PA2125 or PA2217 or PA2378 or PA3504 or PA4073 or PA4189 or PA4899 or PA5312
PROTEIN_CLASS: 1.2.1.28
SOURCE: Curation
DGR: -9.8
DGR_ERROR: 1.18
KEGG: R01420
METACYC: BENZALDEHYDE-DEHYDROGENASE-NADP+-RXN.c
BIGG: null
IMO1056: null
KEGG_PATHWAY: Toluene degradation|Aminobenzoate degradation
METACYC_PATHWAY: AROMATIC-COMPOUNDS-DEGRADATION|Degradation|MANDELATE-DEG|PWY-1501|PWY-2504|PWY-6954|PWY-6957
MODELSEED_PATHWAY: null
REFERENCES: null
Subsystem: Toluene degradation

- H2O + Penam <-> H+ + Penicilloic acid in the periplasm. Beta-Lactam resistance (periplasm) (EC 3.5.2.6), encoded by (ampC) or (PA5514). PROTEIN_ASSOCIATION: PA5514 or AmpC
PROTEIN_CLASS: 3.5.2.6
SOURCE: iMO1056
DGR: 28.35
DGR_ERROR: 1.58
KEGG: R06363
METACYC: null
BIGG: BLACT
IMO1056: BLACT
KEGG_PATHWAY: Penicillin and cephalosporin biosynthesis
METACYC_PATHWAY: null
MODELSEED_PATHWAY: null
REFERENCES: null
Subsystem: beta-Lactam resistance

- H+ + Lipoamide + 3MOP -> CO2 + S-(2-Methylbutanoyl)-dihydrolipoamide in the cytosol. (S)-3-Methyl-2-oxopentanoate:[dihydrolipoyllysine-residue, encoded by (lpdG and bkdA1 and bkdA2 and bkdB) or (bkdA1 and bkdA2 and bkdB and lpdV) or (bkdA1 and bkdA2 and bkdB and PA3415) or (bkdA1 and bkdA2 and bkdB and PA4152) or (bkdA1 and bkdA2 and bkdB and lpd3). PROTEIN_ASSOCIATION: BkdA1 and BkdA2 and BkdB and (LpdG or LpdV or Lpd3 or PA3415 or PA4152)
PROTEIN_CLASS: 1.2.4.4
SOURCE: iMO1056
DGR: -9.68
DGR_ERROR: 1.95
KEGG: R04225
METACYC: METHYLVALERATE-RXN
BIGG: ODH2i
IMO1056: ODH2i
KEGG_PATHWAY: 2-oxoisovalerate decarboxylation to isobutanoyl-CoA
METACYC_PATHWAY: null
MODELSEED_PATHWAY: null
REFERENCES: null
- 2-Methylbutyryl-CoA + Dihydrolipoamide <-> CoA + S-(2-Methylbutanoyl)-dihydrolipoamide in the cytosol. (S)-2-methylbutanoyl-CoA:enzyme N6-(dihydrolipoyl)lysine (EC 2.3.1.168), encoded by (lpdG and bkdA1 and bkdA2 and bkdB) or (bkdA1 and bkdA2 and bkdB and lpdV) or (bkdA1 and bkdA2 and bkdB and PA3415) or (bkdA1 and bkdA2 and bkdB and PA4152) or (bkdA1 and bkdA2 and bkdB and lpd3). PROTEIN_ASSOCIATION: BkdA1 and BkdA2 and BkdB and (LpdG or LpdV or Lpd3 or PA3415 or PA4152)
PROTEIN_CLASS: 2.3.1.168
SOURCE: iMO1056
DGR: 0
DGR_ERROR: 2
KEGG: R03174
METACYC: MBCOA-DHLIPOAMIDE-RXN
BIGG: null
IMO1056: 2MBDT
KEGG_PATHWAY: 2-oxoisovalerate decarboxylation to isobutanoyl-CoA
METACYC_PATHWAY: null
MODELSEED_PATHWAY: null
REFERENCES: null
Subsystem: Isoleucine degradation